N-glycan degradation in Escherichia coli 88 1467
Subsystem of AGORA2 Escherichia coli 88 1467, a genome-scale metabolic model of Escherichia coli 88 1467, version 2.01. It holds 8 reactions and 9 genes.

1. CMP-N-acetylneuraminate:alpha-N-acetylneuraminyl-2,3-beta-D-galactoside alpha-2,8-N-acetylneuraminyltransferase (ANANBGANANT)
   CMP-N-acetyl-beta-neuraminate(2-) + alpha-N-acetylneuraminosyl-(2->3)-beta-D-galactosyl-(1->4)-beta-D-glucosylceramide(1-) ⇌ CMP + GD3 + proton  (cytosol)
   Genes: WP_000347215.1 or BD99_RS21675

2. CMP-N-acetylneuraminate:alpha-N-acetylneuraminyl-2,3-beta-D-galactoside alpha-2,8-N-acetylneuraminyltransferase (ANANGAANT)
   alpha-N-Acetylneuraminyl-2,3-beta-D-galactosyl-R + CMP-N-acetyl-beta-neuraminate(2-) ⇌ alpha-N-Acetylneuraminyl-2,8-alpha-N-acetylneuraminyl-2,3-beta-D- galactosyl-R + CMP + proton  (cytosol)
   Genes: WP_000347215.1 or BD99_RS21675

3. Acylneuraminyl hydrolase (ANH)
   N-acetylneuraminate + GT1b ⇌ GQ1 + Water  (cytosol)
   Genes: WP_000871478.1

4. Acylneuraminyl hydrolase (ANMNLH)
   N-acetylneuraminate + D-galactosyl-N-acylsphingosine + proton ⇌ N-Acetylneuraminyl-Galactosylceramide + Water  (cytosol)
   Genes: WP_000871478.1

5. beta-L-galactose-1-phosphate phosphohydrolase (BGALPPH)
   D-galactopyranose 1-phosphate + Water ⇌ L-Galactose + hydrogenphosphate  (cytosol)
   Genes: WP_001302045.1

6. Dolichyl-beta-D-mannosyl-phosphate dolichylphosphohydrolase (DCLMPDOH)
   Dolichyl phosphate D-mannose, human liver homolog + 10 Water ⇌ dolichyl phosphate(2-) + 10 proton + 10 D-Mannose  (cytosol)
   Genes: WP_001302384.1

7. D-Galactosyl-N-acetyl-D-galactosaminyl-(N-acetylneuraminyl)-D- galactosyl-D-glucosylceramide galactohydrolase (GAGDGGCGH)
   ganglioside GM1 + Water ⇌ N-Acetyl-D-galactosaminyl-1,4-beta-N-acetylneuraminyl-2,3-alpha-D- galactosyl-1,4-beta-D-glucosylceramide + D-Galactose  (cytosol)
   Genes: BD99_RS22045 or WP_000177948.1

8. UDP-alpha-D-galactose:D-galactosyl-(1->4)-beta-D-glucosyl-R 3-beta-galactosyltransferase (GALGGT)
   D-Galactosyl-1,4-beta-D-glucosyl-R + UDP-D-galactose(2-) ⇌ D-Galactosyl-1,3-beta-D-galactosyl-1,4-beta-D-glucosyl-R + proton + UDP  (cytosol)
   Genes: WP_000139661.1 or BD99_RS23120

Genes: WP_000347215.1, BD99_RS21675, WP_000871478.1, WP_001302045.1, WP_001302384.1, BD99_RS22045, WP_000177948.1, WP_000139661.1, BD99_RS23120